One subsystem of MAG1 (Sahak212/metabolic_models), a genome-scale metabolic model of an organism or community that the file does not name: 24 reactions and 2 genes.

1. 2,5-dioxopentanoate:NADP+ 5-oxidoreductase, EC 1.2.1.3, 1.1.1.70
   H2O + NADP + 2,5-Dioxopentanoate <=> 2 H+ + 2-Oxoglutarate + NADPH  (cytosol)
   Genes: gnl_Prokka_MAG1_2_1930225_1931640

2. Acetaldehyde:NAD+ oxidoreductase, EC 1.2.1.3, 1.1.1.70
   H2O + NAD + Acetaldehyde => 2 H+ + NADH + Acetate  (cytosol)
   Genes: gnl_Prokka_MAG1_2_1930225_1931640

3. 3-aminopropanal:NAD+ oxidoreductase, EC 1.2.1.3, 1.1.1.70
   2 H+ + NADH + beta-Alanine <=> H2O + NAD + 3-Aminopropanal  (cytosol)
   Genes: gnl_Prokka_MAG1_2_1930225_1931640

4. D-Glyceraldehyde:NAD+ oxidoreductase, EC 1.2.1.3, 1.1.1.70
   H2O + NAD + D-Glyceraldehyde => 2 H+ + NADH + Glycerate  (cytosol)
   Genes: gnl_Prokka_MAG1_2_1930225_1931640

5. 4-Aminobutyraldehyde:NAD+ oxidoreductase, EC 1.2.1.3, 1.1.1.70
   H2O + NADP + 4-Aminobutanal => 2 H+ + NADPH + GABA  (cytosol)
   Genes: gnl_Prokka_MAG1_2_1930225_1931640

6. 4-aminobutanal:NAD+ 1-oxidoreductase, EC 1.2.1.3, 1.1.1.70
   H2O + NAD + 4-Aminobutanal => 2 H+ + NADH + GABA  (cytosol)
   Genes: gnl_Prokka_MAG1_2_1930225_1931640

7. Indole-3-acetaldehyde:NAD+ oxidoreductase, EC 1.2.1.3, 1.1.1.70
   H2O + NAD + Indoleacetaldehyde <=> 2 H+ + NADH + Indoleacetate  (cytosol)
   Genes: gnl_Prokka_MAG1_2_1930225_1931640

8. 2-Propyn-1-al:NAD+ oxidoreductase, EC 1.2.1.3, 1.1.1.70
   H2O + NAD + 2-Propyn-1-al <=> 2 H+ + NADH + Propynoate  (cytosol)
   Genes: gnl_Prokka_MAG1_2_1930225_1931640

9. D-Glucuronolactone:NAD+ oxidoreductase, EC 1.2.1.3, 1.1.1.70
   2 H2O + NAD + Glucurone => 3 H+ + NADH + D-Glucarate  (cytosol)
   Genes: gnl_Prokka_MAG1_2_1930225_1931640

10. 4-Trimethylammoniobutanal:NAD+ 1-oxidoreductase, EC 1.2.1.3, 1.1.1.70
   H2O + NAD + 4-Trimethylammoniobutanal <=> 2 H+ + NADH + gamma-butyrobetaine  (cytosol)
   Genes: gnl_Prokka_MAG1_2_1930225_1931640

11. 3,4-Dihydroxyphenylacetaldehyde:NAD+ oxidoreductase, EC 1.2.1.3, 1.1.1.70
   H2O + NAD + Protocatechuatealdehyde <=> 2 H+ + NADH + Homoprotocatechuate  (cytosol)
   Genes: gnl_Prokka_MAG1_2_1930225_1931640

12. (S)-Methylmalonate semialdehyde:NAD+ oxidoreductase, EC 1.2.1.3, 1.1.1.70
   H2O + NAD + 3-Oxo-2-methylpropanoate <=> 2 H+ + NADH + Methylmalonate  (cytosol)
   Genes: gnl_Prokka_MAG1_2_1930225_1931640

13. Imidazole acetaldehyde:NAD+ oxidoreductase, EC 1.2.1.3, 1.1.1.70
   H2O + NAD + Imidazole acetaldehyde <=> 2 H+ + NADH + 4-Imidazoleacetate  (cytosol)
   Genes: gnl_Prokka_MAG1_2_1930225_1931640

14. 3alpha,7alpha-Dihydroxy-5beta-cholestan-26-al:NAD+ oxidoreductase, EC 1.2.1.3, 1.1.1.70
   H2O + NAD + 3alpha,7alpha-Dihydroxy-5beta-cholestan-26-al <=> 2 H+ + NADH + 3alpha,7alpha-Dihydroxy-5beta-cholestanate  (cytosol)
   Genes: gnl_Prokka_MAG1_2_1930225_1931640

15. 3,4-Dihydroxymandelaldehyde:NAD+ oxidoreductase, EC 1.2.1.3, 1.1.1.70
   H2O + NAD + 3,4-Dihydroxymandelaldehyde <=> 2 H+ + NADH + Dihydroxymandelic acid  (cytosol)
   Genes: gnl_Prokka_MAG1_2_1930225_1931640

16. 3-Methoxy-4-hydroxyphenylglycolaldehyde:NAD+ oxidoreductase, EC 1.2.1.3, 1.1.1.70
   H2O + NAD + 3-Methoxy-4-hydroxyphenylglycolaldehyde <=> 2 H+ + NADH + Vanillylmandelic acid  (cytosol)
   Genes: gnl_Prokka_MAG1_2_1930225_1931640

17. 5-Hydroxyindoleacetaldehyde:NAD+ oxidoreductase, EC 1.2.1.3, 1.1.1.70
   H2O + NAD + 5-Hydroxyindoleacetaldehyde <=> 2 H+ + NADH + 5-Hydroxyindoleacetate  (cytosol)
   Genes: gnl_Prokka_MAG1_2_1930225_1931640

18. N4-Acetylaminobutanal:NAD+ oxidoreductase, EC 1.2.1.3, 1.1.1.70
   H2O + NAD + N4-Acetylaminobutanal <=> 2 H+ + NADH + 4-Acetamidobutanoate  (cytosol)
   Genes: gnl_Prokka_MAG1_2_1930225_1931640

19. Chloroacetaldehyde:NAD+ oxidoreductase, EC 1.2.1.3, 1.1.1.70
   H2O + NAD + 2-Chloroethanal <=> 2 H+ + NADH + Chloroacetic acid  (cytosol)
   Genes: gnl_Prokka_MAG1_2_1930225_1931640

20. taurine:pyruvate aminotransferase, EC 2.6.1.77
   Pyruvate + Taurine <=> L-Alanine + Sulfoacetaldehyde  (cytosol)
   Genes: gnl_Prokka_MAG1_2_1325593_1324469

21. Aldehyde:NAD+ oxidoreductase, EC 1.2.1.3, 1.1.1.70
   H2O + NAD + Perillaldehyde <=> 2 H+ + NADH + Perillic acid  (cytosol)
   Genes: gnl_Prokka_MAG1_2_1930225_1931640

22. 1-octanal dehydrogenase (NAD+), EC 1.2.1.3, 1.1.1.70
   H2O + NAD + octanal <=> 2 H+ + NADH + octanoate  (cytosol)
   Genes: gnl_Prokka_MAG1_2_1930225_1931640

23. fatty aldehyde dehydrogenase, EC 1.2.1.3, 1.1.1.70
   H2O + NAD + 1-Octanal <=> 2 H+ + NADH + octanoate  (cytosol)
   Genes: gnl_Prokka_MAG1_2_1930225_1931640

24. 3-Butyn-1-al:NAD+ oxidoreductase, EC 1.2.1.3, 1.1.1.70
   H2O + NAD + 3-Butyn-1-al <=> 2 H+ + NADH + 3-Butynoate  (cytosol)
   Genes: gnl_Prokka_MAG1_2_1930225_1931640

Subsystem: hypotaurine degradation